Reactions with no subsystem in Limosilactobacillus reuteri
Subsystem of Lreu_final_refined (Lactobacillus_reuteri_MM41A_GEM), a genome-scale metabolic model of Limosilactobacillus reuteri. It holds 100 reactions and 116 genes.

reaction | equation | compartment | EC | gene rule | PMID
AALDH: Aryl alcohol dehydrogenase | H+ + NADH + Phenylacetaldehyde <-> NAD+ + Phenylethyl alcohol | cytosol | - | MBLCLPDI_01648 or MBLCLPDI_01735 | -
ACPS2: Acyl carrier protein synthase | Apoprotein + CoA -> Acyl carrier protein + H+ + Adenosine 3',5'-bisphosphate | cytosol | - | ((LLMG_RS08960_missing and MBLCLPDI_00272) or (MBLCLPDI_00272 or MBLCLPDI_01086)) or ((MBLCLPDI_01292 and MBLCLPDI_00272) or (lp_1672_missing and MBLCLPDI_00272)) | -
AACPS183: Acyl-[acyl-carrier-protein] synthetase (n-C18:3) | Acyl carrier protein + ATP + octadecynoate (n-C18:3) -> AMP + ocdctrACP + Diphosphate | cytosol | - | - | -
AGAT_LRE: 1 Acyl glycerol 3 phosphate acyltransferase lactis specific specific | 0.0211 Cyclopropanoyl octadecanoyl acyl carrier protein + 0.5 Glycerol 3-phosphate + 0.0258 Hexadecanoyl acyl carrier protein + 0.075 Octadecanoyl acyl carrier protein + 0.0418 ocdctrACP + 0.3519 Octadecynoyl-ACP (n-C18:2ACP) + 0.1591 Cis Octadec 2 enoyl acyl carrier protein + 0.2566 Palmitoyl-ACP (n-C16:0ACP) + 0.0687 Tetradecanoyl acyl carrier protein -> Acyl carrier protein + 0.5 Phosphatidic acid Lactis specific | cytosol | - | MBLCLPDI_00765 | -
LTA_LRE: Lipteichoic acid reaction (Lb.reuteri specific) | 15.3 D-Alanine + 35.3 ATP + 20 CTP + 20 Glycerol 3-phosphate + 21 H2O + Phosphatidic acid Lactis specific + 3.2 UDPglucose -> Lipoteichoic acid specific for L.reuteri + 35.3 ADP + 20 CMP + 23.2 H+ + 36.3 Phosphate + 20 Diphosphate + 3.2 UDP | cytosol | - | MBLCLPDI_00825 and MBLCLPDI_01474 | -
BIOMASS: Biomass reaction | 0.186 capsular polysaccharide linkage unit, LRE specific + 0.075 DNA composition lactis specific + 0.096 Lipids specific for L.reuteri + 0.018 Lipoteichoic acid specific for L.reuteri + 0.145 peptidoglycan with D-lac as C-terminal residue to form pentadepsipeptide + 3.311 Protein for biomass Lactis specific v1 + 0.34 RNA biosynthesis lactis + 1e-05 Pseudo Coenzyme B12 (Co-alpha-[alpha-(adenin-7-yl)]-Co-beta-adenosylcobamide) + 10.2 ATP + 1e-05 Biotin + 0.0002 CoA + 10.2 H2O + 0.0002 NAD+ + 1e-06 Pyridoxal 5'-phosphate + 1e-05 5,6,7,8-Tetrahydrofolate + 1e-05 Thiamine diphosphate + 0.0002 Undecaprenyl diphosphate -> 10.2 ADP + 10.2 H+ + 10.2 Phosphate | cytosol | - | - | -
ACTPASE: acylphosphatase | Acetyl phosphate + H2O -> Acetate + H+ + Phosphate | cytosol | - | MBLCLPDI_01357 | -
ADCOBAPS: Adenosylcobinamide-phosphate synthase | adenosyl-cobyric acid + D-1-Aminopropan-2-ol O-phosphate + ATP -> Adenosyl cobinamide phosphate + ADP + H+ + Phosphate | cytosol | - | MBLCLPDI_01877 | -
ADEADOCBLS: Adenine Adenosylcobalamin 5-phosphate synthase | Adenosine-GDP-cobinamide + adenine ribotide phosphate (7-(5-phospho-α-D-ribosyl)adenine) -> Co-alpha-[alpha-(adenin-9-yl)]-Co-beta-adenosylcobamide 5-phosphate + GMP + H+ | cytosol | - | MBLCLPDI_01854 | -
ADEADOCBLPP: Adenine Adenosylcobalamide phosphate phosphatase | Co-alpha-[alpha-(adenin-9-yl)]-Co-beta-adenosylcobamide 5-phosphate + H2O -> Pseudo Coenzyme B12 (Co-alpha-[alpha-(adenin-7-yl)]-Co-beta-adenosylcobamide) + Phosphate | cytosol | - | MBLCLPDI_01853 | -
ADPDS: Acetyl diaminopimelate deacetylase | H2O + H+ + N6 Acetyl LL 2 6 diaminoheptanedioate -> LL-2,6-Diaminoheptanedioate + Acetate | cytosol | - | MBLCLPDI_00696 | -
ALALAC: D-alanine-D-lactate ligase (reversible) | D-Alanine + ATP + D-Lactate <-> ADP + D-Alanyl-D-lactate + Phosphate | cytosol | - | MBLCLPDI_00526 | -
ALATA_Lr: alanine transaminase | L-Alanine + Pyridoxal <-> Pyridoxamine + Pyruvate | cytosol | - | None_missing | -
ARGDI_1: Arginine deiminase | L-Arginine + H2O -> L-Citrulline + H+ + Ammonia | cytosol | - | MBLCLPDI_00494 | -
CFAS180: Cyclopropane fatty acid synthase n180 | S-Adenosyl-L-methionine + Cis Octadec 2 enoyl acyl carrier protein -> S-Adenosyl-L-homocysteine + Cyclopropanoyl octadecanoyl acyl carrier protein + H+ | cytosol | - | MBLCLPDI_00135 or lp_1696_missing | -
CPSS_LRE: CPS synthase complex, LRE specific | 4 H2O + 4 UDPglucose <-> capsular polysaccharide linkage unit, LRE specific + 5 H+ + 3 UDP + UMP | cytosol | - | MBLCLPDI_01915 or MBLCLPDI_01521 or MBLCLPDI_01162 or MBLCLPDI_01523 or MBLCLPDI_01527 | -
CYSTL2: cystathionine gamma/beta-lyase | H2O + L-Homocysteine -> 2-Oxobutanoate + Hydrogen sulfide + Ammonium | cytosol | - | MBLCLPDI_00320 | -
DARTAL: D Alanine ribitol teichoic acid ligase | teichoic acid containing ribitol P + 25 D-Alanine + 25 ATP -> ribitol teichoic acid n25 with D Ala substitutions + 25 ADP + 25 Phosphate | cytosol | - | (MBLCLPDI_00270 and MBLCLPDI_00269 and lp_2017_missing and MBLCLPDI_00267) or (MBLCLPDI_00270 and MBLCLPDI_00269 and lp_1406_missing and MBLCLPDI_00267) | -
DCMPDA_1: DCMP deaminase | DCMP + H2O -> DUMP + Ammonia | cytosol | - | MBLCLPDI_00726 | -
DHNAOT_1: 1 4 dihydroxy 2 naphthoate octaprenyltransferase | 1,4-Dihydroxy-2-naphthoate + NAD+ + All-trans-Octaprenyl diphosphate -> 2-Demethylmenaquinone 8 + CO2 + NADH + Diphosphate | cytosol | - | MBLCLPDI_01210 | -
DNAS_LRE: DNA synthesis LLA specific | 1.37 ATP + 0.306 DATP + 0.194 DCTP + 0.194 DGTP + 0.306 DTTP + 1.37 H2O -> DNA composition lactis specific + 1.37 ADP + 1.37 H+ + 1.37 Phosphate + Diphosphate | cytosol | - | - | -
DURADy: dihydrouracil dehydrogenase (NADP) | 5,6-dihydrouracil + NADP+ <-> H+ + NADPH + Uracil | cytosol | - | MBLCLPDI_01447 or MBLCLPDI_01446 | -
FRDx: Fumarate reductase NADH | Fumarate + H+ + NADH <-> NAD+ + Succinate | cytosol | - | MBLCLPDI_01688 | -
GALM: Aldose 1 epimerase | D-Galactose <-> Alpha D galactose | cytosol | - | lp_1731_missing or MBLCLPDI_01697 or lp_0826_missing | -
GALK2: Galactokinase | Alpha D galactose + ATP -> ADP + Alpha-D-Galactose 1-phosphate + H+ | cytosol | - | MBLCLPDI_01933 | -
GLNTAL: glutamyl-tRNA(Gln):L-glutamine amido-ligase (ADP-forming) | ATP + L-Glutamine + L-Glutamyl-tRNA(Glu) + H2O <-> ADP + L-Glutaminyl-tRNA(Gln) + L-Glutamate + H+ + Phosphate | cytosol | - | MBLCLPDI_01592 or MBLCLPDI_01593 or MBLCLPDI_01594 | -
PROTS_LRE: Protein synthesis LLA for lactis v1 | 0.0068 L-Alanyl-tRNA(Ala) + 0.0409 L-Arginyl-tRNA(Arg) + 0.0768 L-Asparaginyl-tRNA(Asn) + 0.0768 L-Aspartyl-tRNA(Asp) + 0.306 ATP + 0.0095 L-Cysteinyl-tRNA(Cys) + 0.0714 L-Glutaminyl-tRNA(Gln) + 0.0275 L-Glutamyl-tRNA(Glu) + 0.1058 Glycyl-tRNA(Gly) + 2 GTP + 2.306 H2O + 0.0209 L-Histidyl-tRNA(His) + 0.0572 L-Isoleucyl-tRNA(Ile) + 0.0849 L-Leucyl-tRNA(Leu) + 0.0977 L-Lysine-tRNA (Lys) + 0.027 L-Methionyl-tRNA (Met) + 0.0326 L-Phenylalanyl-tRNA(Phe) + 0.0401 L-Prolyl-tRNA(Pro) + 0.0543 L-Seryl-tRNA(Ser) + 0.0644 L-Threonyl-tRNA(Thr) + 0.007 L-Tryptophanyl-tRNA(Trp) + 0.0281 L-Tyrosyl-tRNA(Tyr) + 0.0705 L-Valyl-tRNA(Val) -> Protein for biomass Lactis specific v1 + 0.306 ADP + 2 GDP + 2.306 H+ + 2.306 Phosphate + 0.0068 TRNA(Ala) + 0.0409 TRNA(Arg) + 0.0768 TRNA Asn + 0.0768 TRNA(Asp) + 0.0095 TRNA(Cys) + 0.0989 TRNA (Glu) + 0.1058 TRNA(Gly) + 0.0209 TRNA(His) + 0.0572 TRNA(Ile) + 0.0849 TRNA(Leu) + 0.0977 TRNA(Lys) + 0.027 TRNA(Met) + 0.0326 TRNA(Phe) + 0.0401 TRNA(Pro) + 0.0543 TRNA(Ser) + 0.0644 TRNA(Thr) + 0.007 TRNA(Trp) + 0.0281 TRNA(Tyr) + 0.0705 TRNA(Val) | cytosol | - | - | -
GLNTRS2: Glutaminyl tRNA synthetase | ATP + Glutamine tRNA charged with glutamate + Ammonium -> AMP + L-Glutaminyl-tRNA(Gln) + H+ + Diphosphate | cytosol | - | MBLCLPDI_01592 and MBLCLPDI_01593 and LLMG_RS00930_missing | -
GRTAL: Glucose ribitol teichoic acid ligase | teichoic acid containing ribitol P + 25 UDPglucose -> ribitol teichoic acid n25 with glucose substitutions + 25 H+ + 25 UDP | cytosol | - | lp_1372_missing or MBLCLPDI_01537 or lp_2989_missing | -
HBUR1: 3R 3 Hydroxybutanoyl acyl carrier proteinNADP oxidoreductase | Acetoacetyl acyl carrier protein + H+ + NADPH -> 3R 3 Hydroxybutanoyl acyl carrier protein + NADP+ | cytosol | - | MBLCLPDI_00175 or MBLCLPDI_01084 | -
HBUHL1: 3R 3 Hydroxybutanoyl acyl carrier protein hydro lyase | 3R 3 Hydroxybutanoyl acyl carrier protein -> But 2 enoyl acyl carrier protein + H2O | cytosol | - | ((MBLCLPDI_01089 or LLMG_RS08935_missing) or (MBLCLPDI_01450 or MBLCLPDI_01089 or MBLCLPDI_01081)) or (lp_1677_missing or MBLCLPDI_01089) | -
LIP_LRE: Lipid reaction (Lb. plantarum specific) | 0.02 clpn_LRE + 0.23 lyspg_LRE + 0.75 pg_LRE -> Lipids specific for L.reuteri | cytosol | - | (MBLCLPDI_01949 or MBLCLPDI_00053) and MBLCLPDI_01680 and MBLCLPDI_00188 and MBLCLPDI_00571 and MBLCLPDI_00776 | -
MALLAC: Malolactic enzyme | H+ + L-Malate -> CO2 + L-Lactate | cytosol | - | MBLCLPDI_01690 | -
MCMAT2: Butyryl acyl carrier proteinmalonyl acyl carrier proteinC acyltransferase decarboxylating | Butyryl acyl carrier protein + H+ + Malonyl acyl carrier protein -> 3 Oxohexanoyl acyl carrier protein + Acyl carrier protein + CO2 | cytosol | - | MBLCLPDI_01083 | -
HHYR2: 3R 3 Hydroxyhexanoyl acyl carrier proteinNADP oxidoreductase | 3 Oxohexanoyl acyl carrier protein + H+ + NADPH -> 3 Hydroxyhexanoyl acp + NADP+ | cytosol | - | MBLCLPDI_00175 or MBLCLPDI_01084 | -
HHYHL2: 3R 3 Hydroxybutanoyl acyl carrier protein hydro lyase | 3 Hydroxyhexanoyl acp -> Trans Hex 2 enoyl acp + H2O | cytosol | - | ((MBLCLPDI_01089 or LLMG_RS08935_missing) or (MBLCLPDI_01450 or MBLCLPDI_01089 or MBLCLPDI_01081)) or (lp_1677_missing or MBLCLPDI_01089) | -
HEMAT2: Hexanoyl acyl carrier proteinmalonyl CoA C acyltransferase | Trans Hex 2 enoyl acp + H+ + NADH -> Hexanoyl acyl carrier protein + NAD+ | cytosol | - | MBLCLPDI_01077 | -
MCMAT3: Hexanoyl acyl carrier proteinmalonyl acyl carrier protein C acyltransferase | H+ + Hexanoyl acyl carrier protein + Malonyl acyl carrier protein -> 3 Oxooctanoyl acyl carrier protein + Acyl carrier protein + CO2 | cytosol | - | MBLCLPDI_01083 | -
HOCR3: 3R 3 Hydroxyoctanoyl acyl carrier proteinNADP oxidoreductase | 3 Oxooctanoyl acyl carrier protein + H+ + NADPH -> 3 Hydroxyoctanoyl acyl carrier protein + NADP+ | cytosol | - | MBLCLPDI_00175 or MBLCLPDI_01084 | -
HOCHL3: 3R 3 Hydroxybutanoyl acyl carrier protein hydro lyase | 3 Hydroxyoctanoyl acyl carrier protein -> Trans Oct 2 enoyl acp + H2O | cytosol | - | ((MBLCLPDI_01089 or LLMG_RS08935_missing) or (MBLCLPDI_01450 or MBLCLPDI_01089 or MBLCLPDI_01081)) or (lp_1677_missing or MBLCLPDI_01089) | -
OCMAT3: Octanoyl acyl carrier proteinmalonyl CoA C acyltransferase | Trans Oct 2 enoyl acp + H+ + NADH -> NAD+ + Octanoyl acyl carrier protein | cytosol | - | MBLCLPDI_01077 | -
MCMAT4: Octanoyl acyl carrier proteinmalonyl acyl carrier protein C acyltransferase decarboxylating | H+ + Malonyl acyl carrier protein + Octanoyl acyl carrier protein -> 3 Oxodecanoyl acyl carrier protein + Acyl carrier protein + CO2 | cytosol | - | MBLCLPDI_01083 | -
HDER4: 3R 3 Hydroxydecanoyl acyl carrier proteinNADP oxidoreductase | 3 Oxodecanoyl acyl carrier protein + H+ + NADPH -> 3R 3 Hydroxydecanoyl acyl carrier protein + NADP+ | cytosol | - | MBLCLPDI_00175 or MBLCLPDI_01084 | -
HDEHL4: 3R 3 Hydroxybutanoyl acyl carrier protein hydro lyase | 3R 3 Hydroxydecanoyl acyl carrier protein -> Trans Dec 2 enoyl acyl carrier protein + H2O | cytosol | - | ((MBLCLPDI_01089 or LLMG_RS08935_missing) or (MBLCLPDI_01450 or MBLCLPDI_01089 or MBLCLPDI_01081)) or (lp_1677_missing or MBLCLPDI_01089) | -
DEMAT4: Decanoyl acyl carrier proteinmalonyl CoA C acyltransferase | Trans Dec 2 enoyl acyl carrier protein + H+ + NADH -> Decanoyl acyl carrier protein + NAD+ | cytosol | - | MBLCLPDI_01077 | -
MCMAT5: Decanoyl acyl carrier proteinmalonyl acyl carrier protein C acyltransferase | Decanoyl acyl carrier protein + H+ + Malonyl acyl carrier protein -> 3 Oxododecanoyl acyl carrier protein + Acyl carrier protein + CO2 | cytosol | - | MBLCLPDI_01083 | -
HDDR5: 3R 3 Hydroxydodecanoyl acyl carrier proteinNADP oxidoreductase | 3 Oxododecanoyl acyl carrier protein + H+ + NADPH -> 3 Hydroxydodecanoyl acyl carrier protein + NADP+ | cytosol | - | MBLCLPDI_00175 or MBLCLPDI_01084 | -
HDDHL5: 3R 3 Hydroxybutanoyl acyl carrier protein hydro lyase | 3 Hydroxydodecanoyl acyl carrier protein -> Trans Dodec 2 enoyl acyl carrier protein + H2O | cytosol | - | ((MBLCLPDI_01089 or LLMG_RS08935_missing) or (MBLCLPDI_01450 or MBLCLPDI_01089 or MBLCLPDI_01081)) or (lp_1677_missing or MBLCLPDI_01089) | -
DDMAT5: Dodecanoyl acyl carrier protein malonyl CoA C acyltransferase | Trans Dodec 2 enoyl acyl carrier protein + H+ + NADH -> Dodecanoyl acyl carrier protein + NAD+ | cytosol | - | MBLCLPDI_01077 | -
MCMAT6: Dodecanoyl acyl carrier proteinmalonyl acyl carrier protein C acyltransferase | Dodecanoyl acyl carrier protein + H+ + Malonyl acyl carrier protein -> 3 Oxotetradecanoyl acyl carrier protein + Acyl carrier protein + CO2 | cytosol | - | MBLCLPDI_01083 | -
HTDR6: 3R 3 Hydroxytetradecanoyl acyl carrier proteinNADP oxidoreductase | 3 Oxotetradecanoyl acyl carrier protein + H+ + NADPH -> 3R 3 Hydroxytetradecanoyl acyl carrier protein + NADP+ | cytosol | - | MBLCLPDI_00175 or MBLCLPDI_01084 | -
HTDHL6: 3R 3 Hydroxypalmitoyl acyl carrier protein hydro lyase | 3R 3 Hydroxytetradecanoyl acyl carrier protein -> Trans Tetradec 2 enoyl acyl carrier protein + H2O | cytosol | - | ((MBLCLPDI_01089 or LLMG_RS08935_missing) or (MBLCLPDI_01450 or MBLCLPDI_01089 or MBLCLPDI_01081)) or (lp_1677_missing or MBLCLPDI_01089) | -
TDMAT6: Tetradecanoyl acyl carrier proteinmalonyl CoA C acyltransferase | Trans Tetradec 2 enoyl acyl carrier protein + H+ + NADH -> NAD+ + Tetradecanoyl acyl carrier protein | cytosol | - | MBLCLPDI_01077 | -
MCMAT7: Tetradecanoyl acyl carrier proteinmalonyl acyl carrier protein C acyltransferase | H+ + Malonyl acyl carrier protein + Tetradecanoyl acyl carrier protein -> 3 Oxohexadecanoyl acp + Acyl carrier protein + CO2 | cytosol | - | MBLCLPDI_01083 | -
HHDR7: 3R 3 Hydroxypalmitoyl acyl carrier proteinNADP oxidoreductase | 3 Oxohexadecanoyl acp + H+ + NADPH -> 3R 3 Hydroxypalmitoyl acyl carrier protein + NADP+ | cytosol | - | MBLCLPDI_00175 or MBLCLPDI_01084 | -
HHDHL7: 3R 3 Hydroxypalmitoyl acyl carrier protein hydro lyase | 3R 3 Hydroxypalmitoyl acyl carrier protein -> Trans Hexadec 2 enoyl acyl carrier protein + H2O | cytosol | - | ((LLMG_RS08935_missing or MBLCLPDI_01089) or (MBLCLPDI_01450 or MBLCLPDI_01089 or MBLCLPDI_01081)) or (lp_1677_missing or MBLCLPDI_01089) | -
HDMAT7: Hexadecanoyl acyl carrier proteinmalonyl CoA C acyltransferase | Trans Hexadec 2 enoyl acyl carrier protein + H+ + NADH -> NAD+ + Palmitoyl-ACP (n-C16:0ACP) | cytosol | - | MBLCLPDI_01077 | -
MCMAT8: Hexadecanoyl acyl carrier proteinmalonyl acyl carrier protein C acyltransferase | H+ + Malonyl acyl carrier protein + Palmitoyl-ACP (n-C16:0ACP) -> 3 Oxooctadecanoyl acp + Acyl carrier protein + CO2 | cytosol | - | MBLCLPDI_01083 | -
HODR8: 3R 3 Hydroxyoctadecanoyl acyl carrier proteinNADP oxidoreductase | 3 Oxooctadecanoyl acp + H+ + NADPH -> 3R 3 Hydroxyoctadecanoyl acyl carrier protein + NADP+ | cytosol | - | MBLCLPDI_00175 or MBLCLPDI_01084 | -
HODHL8: 3R 3 Hydroxyoctadecanoyl acyl carrier protein hydro lyase | 3R 3 Hydroxyoctadecanoyl acyl carrier protein -> Trans Octadec 2 enoyl acyl carrier protein + H2O | cytosol | - | ((LLMG_RS08935_missing or MBLCLPDI_01089) or (MBLCLPDI_01450 or MBLCLPDI_01089 or MBLCLPDI_01081)) or (lp_1677_missing or MBLCLPDI_01089) | -
OCDMAT8: Octadecanoyl acyl carrier proteinmalonyl CoA C acyltransferase | Trans Octadec 2 enoyl acyl carrier protein + H+ + NADH -> NAD+ + Octadecanoyl acyl carrier protein | cytosol | - | MBLCLPDI_01077 | -
MGDS: Molybdopterin guanine dinucleotide synthase | GTP + H+ + Molybdenum cofactor -> moldybdopterin guanine dinucleotide + H2O + Diphosphate | cytosol | - | MBLCLPDI_01108 and MBLCLPDI_01107 | -
MNTD: D-mannitol dehydrogenase | D-Mannitol + NAD+ <-> D-Fructose + H+ + NADH | cytosol | - | MBLCLPDI_02022 | -
NADPH12: Quinone oxidoreductase | H+ + NADPH + Ubiquinone-8 -> NADP+ + Ubiquinol-8 | cytosol | - | MBLCLPDI_01826 | -
NOX: NADH oxidase | H+ + NADH + O2 -> Hydrogen peroxide + NAD+ | cytosol | 1.6.3.3, 1.6.3.1 | ((LLMG_RS08890_missing or MBLCLPDI_00072) or MBLCLPDI_01778) or (lp_0760_missing or lp_0766_missing or lp_1925_missing or lp_1941_missing or MBLCLPDI_00072 or lp_1350_missing) | -
NOX2: NADH oxidase H2O forming | 2 H+ + 2 NADH + O2 -> 2 H2O + 2 NAD+ | cytosol | - | ((MBLCLPDI_00072 or LLMG_RS08890_missing) or MBLCLPDI_01778) or (lp_0760_missing or lp_0766_missing or lp_1925_missing or lp_1941_missing or MBLCLPDI_00072 or lp_1350_missing) | -
PAPPT5: phospho-N-acetylmuramoyl-pentapeptide-transferase (meso-2,6-diaminopimelate) | Undecaprenyl phosphate + UDP-N-acetylmuramoyl-L-alanyl-D-glutamyl-meso-2,6-diaminopimeloyl-D-alanyl-D-lactate -> Undecaprenyl-diphospho-N-acetylmuramoyl-L-alanyl-D-glutamyl-meso-2,6-diaminopimeloyl-D-alanyl-D-lactate + UMP | cytosol | - | MBLCLPDI_00670 | -
UAGPT5: UDP-N-acetylglucosamine-N-acetylmuramyl-(pentapeptide)pyrophosphoryl-undecaprenol N-acetylglucosamine transferase | UDP-N-acetyl-D-glucosamine + Undecaprenyl-diphospho-N-acetylmuramoyl-L-alanyl-D-glutamyl-meso-2,6-diaminopimeloyl-D-alanyl-D-lactate -> H+ + Undecaprenyl-diphospho-N-acetylmuramoyl-(N-acetylglucosamine)-L-alanyl-D-glutamyl-meso-2,6-diaminopimeloyl-D-alanyl-D-lactate + UDP | cytosol | - | MBLCLPDI_00672 | -
PGGT4: peptidoglycan glycosyltransferase | Undecaprenyl-diphospho-N-acetylmuramoyl-(N-acetylglucosamine)-L-alanyl-D-glutamyl-meso-2,6-diaminopimeloyl-D-alanyl-D-lactate -> peptidoglycan with D-lac as C-terminal residue to form pentadepsipeptide + Undecaprenyl diphosphate | cytosol | - | (MBLCLPDI_01007 and MBLCLPDI_01404 and MBLCLPDI_00669) or (MBLCLPDI_01007 and MBLCLPDI_01404 and MBLCLPDI_01346) | -
PDUP: propanal dehydrogenase (CoA-propanoylating) | CoA + NAD+ + Propanal <-> H+ + NADH + Propanoyl-CoA | cytosol | - | MBLCLPDI_01891 | -
PPN13D: 1,3-propanediol dehydrogenase | Propane-1,3-diol + NAD+ <-> 3-Hydroxypropanal + H+ + NADH | cytosol | - | MBLCLPDI_00032 | -
PDUP2: aldehyde dehydrogenase | 3-Hydroxypropanal + CoA + NAD+ -> 3-Hydroxypropionyl-CoA + H+ + NADH | cytosol | - | MBLCLPDI_00350 or MBLCLPDI_01891 | -
PDUL2: Phosphate propanoyltransferase | 3-Hydroxypropionyl-CoA + Phosphate -> 3-Hydroxypropionyl phosphate + CoA | cytosol | - | MBLCLPDI_01896 | -
PDUW2: Propionate kinase | 3-Hydroxypropionyl phosphate + ADP -> 3-Hydroxypropanoate + ATP | cytosol | - | MBLCLPDI_01889 | -
PREN: Prenyl transferase | Farnesyl diphosphate + 4 Isopentenyl diphosphate -> All-trans-Heptaprenyl diphosphate + 4 Diphosphate | cytosol | - | MBLCLPDI_01211 | -
PZS: precursor Z synthase | GTP -> Precursor Z in molybdenum cofactor biosynthesis + Diphosphate | cytosol | - | lp_1480_missing and lp_1492_missing and MBLCLPDI_01105 | -
QUIND: quinate dehydrogenase (pyrroloquinoline-quinone) | PQQ (Pyrroloquinoline-quinone) oxidized form + Quinate -> 3-Dehydroquinate + H+ + PQQ (pyrroloquinoline-quinone) reduced form | cytosol | - | MBLCLPDI_00177 | -
RNAS_LRE: RNA synthesis lactis specific | 0.710811 ATP + 0.187747 CTP + 0.212452 GTP + 0.28899 UTP -> RNA biosynthesis lactis + 0.4 ADP + 0.4 H+ + 0.4 Phosphate + Diphosphate | cytosol | - | - | -
SCRP: Sucrose phosphorylase | Phosphate + Sucrose -> D-Fructose + D-Glucose 1-phosphate | cytosol | - | MBLCLPDI_01701 | -
SRCHCOC: sirohydrochlorin cobaltochelatase | Co2+ + Dihydrosirohydrochlorin -> cobalt-precorrin2 + 3 H+ | cytosol | - | MBLCLPDI_01867 | -
COPREC2MT: Precorrin-2 C20-methyltransferase | S-Adenosyl-L-methionine + cobalt-precorrin2 -> S-Adenosyl-L-homocysteine + Cobalt-precorrin 3 + H+ | cytosol | - | MBLCLPDI_01866 | -
COPREC3MT: Precorrin-3B C17-methyltransferase (EC 2.1.1.131) | S-Adenosyl-L-methionine + Cobalt-precorrin 3 -> S-Adenosyl-L-homocysteine + Cobalt-precorrin 4 | cytosol | - | MBLCLPDI_01870 | -
COPREC4MT: Precorrin-4 C11-methyltransferase (EC 2.1.1.133) | S-Adenosyl-L-methionine + Cobalt-precorrin 4 -> S-Adenosyl-L-homocysteine + Cobalt-precorrin 5 + H+ | cytosol | - | MBLCLPDI_01872 | -
COPRECT: Precorrin-6A synthase (deacetylating) | S-Adenosyl-L-methionine + Cobalt-precorrin 5 + H2O -> Acetaldehyde + S-Adenosyl-L-homocysteine + Cobalt-precorrin 6 + H+ | cytosol | - | MBLCLPDI_01871 or MBLCLPDI_01875 | -
COPREC6R2: Precorrin-6X reductase (EC 1.3.1.54) | Cobalt-precorrin 6 + H+ + NADPH -> Cobalt-dihydro-precorrin 6 + NADP+ | cytosol | - | MBLCLPDI_01869 | -
COPREC6MT: Precorrin-6Y C5,15-methyltransferase [decarboxylating] E.C. 2.1.1.132 | 2 S-Adenosyl-L-methionine + Cobalt-dihydro-precorrin 6 -> 2 S-Adenosyl-L-homocysteine + CO2 + Cobalt-precorrin 8 + H+ | cytosol | - | MBLCLPDI_01874 or MBLCLPDI_01873 | -
COPRECI: Precorrin-8X methylmutase (EC 5.4.1.2) | Cobalt-precorrin 8 -> Cobyrinate | cytosol | - | MBLCLPDI_01876 | -
CBIA: Cobyrinic acid a,c-diamide synthase (EC 6.3.1.-) | 2 ATP + Cobyrinate + 2 L-Glutamine + 2 H2O -> 2 ADP + Cob(II)yrinate a,c diamide + 2 L-Glutamate + 2 H+ + 2 Phosphate | cytosol | - | MBLCLPDI_01878 | -
TMDK2: Thymidine kinase GTPThymidine | GTP + Thymidine -> DTMP + GDP + H+ | cytosol | - | MBLCLPDI_00500 | -
aratyr1: Aromatic amino acid aminotransferase tyrosine | 4-Methyl-2-oxopentanoate + L-Tyrosine -> 3-(4-Hydroxyphenyl)pyruvate + L-Leucine | cytosol | - | MBLCLPDI_00832 | - Closed in the default model.
aratyr2: Aromatic amino acid aminotransferase tyrosine | (S)-3-Methyl-2-oxopentanoate + L-Tyrosine <-> 3-(4-Hydroxyphenyl)pyruvate + L-Isoleucine | cytosol | - | MBLCLPDI_00832 or MBLCLPDI_00048 | -
aratyr3: Aromatic amino acid aminotransferase tyrosine | Phenylpyruvate + L-Tyrosine <-> 3-(4-Hydroxyphenyl)pyruvate + L-Phenylalanine | cytosol | - | MBLCLPDI_00832 | -
aratyr4: Aromatic amino acid aminotransferase tyrosine | Indolepyruvate + L-Tyrosine <-> 3-(4-Hydroxyphenyl)pyruvate + L-Tryptophan | cytosol | - | MBLCLPDI_00832 or MBLCLPDI_00048 | -
aratry1: Aromatic amino acid aminotransferase tryptophan | 4-Methyl-2-oxopentanoate + L-Tryptophan -> Indolepyruvate + L-Leucine | cytosol | - | MBLCLPDI_00832 | - Closed in the default model.
araphe3: Aromatic amino acid aminotransferase phenylalanine | Indolepyruvate + L-Phenylalanine -> Phenylpyruvate + L-Tryptophan | cytosol | - | MBLCLPDI_00832 | - Closed in the default model.
araphe2: Aromatic amino acid aminotransferase phenylalanine | (S)-3-Methyl-2-oxopentanoate + L-Phenylalanine <-> L-Isoleucine + Phenylpyruvate | cytosol | - | MBLCLPDI_00832 or MBLCLPDI_00699 | -
aratry2: Aromatic amino acid aminotransferase tryptophan | (S)-3-Methyl-2-oxopentanoate + L-Tryptophan <-> L-Isoleucine + Indolepyruvate | cytosol | - | MBLCLPDI_00832 or MBLCLPDI_01335 | -
araphe1: Aromatic amino acid aminotransferase phenylalanine | 4-Methyl-2-oxopentanoate + L-Phenylalanine -> L-Leucine + Phenylpyruvate | cytosol | - | MBLCLPDI_00832 | - Closed in the default model.
MOADCST: MoaD:cysteine sulfur transferase | MPT synthase small subunit MoaD + ATP + L-Cysteine + H2O -> MPT synthase sulfurylated small subunit (MoaD-SH) + AMP + Diphosphate + L-Serine | cytosol | - | (MBLCLPDI_00552 or MBLCLPDI_00685 or MBLCLPDI_00979 or MBLCLPDI_00553) or ((lp_1479_missing and MBLCLPDI_01104 and (MBLCLPDI_00553 and MBLCLPDI_00552)) or ((MBLCLPDI_00686 and MBLCLPDI_00685) and lp_1479_missing and MBLCLPDI_01104)) | -
THZPSN2: thiazole phosphate synthesis | MPT synthase sulfurylated small subunit (MoaD-SH) + 1-deoxy-D-xylulose 5-phosphate + Glycine + NADP+ -> 4-Methyl-5-(2-phosphoethyl)-thiazole + MPT synthase small subunit MoaD + CO2 + 2 H2O + 2 H+ + NADPH | cytosol | - | MBLCLPDI_01681 | -

Genes: MBLCLPDI_01648, MBLCLPDI_01735, LLMG_RS08960_missing, MBLCLPDI_00272, MBLCLPDI_01086, MBLCLPDI_01292, lp_1672_missing, MBLCLPDI_01357, MBLCLPDI_01877, MBLCLPDI_01853, MBLCLPDI_01854, MBLCLPDI_00696, MBLCLPDI_00765, MBLCLPDI_00526, None_missing, MBLCLPDI_00494, MBLCLPDI_01878, MBLCLPDI_00135, lp_1696_missing, MBLCLPDI_01866, MBLCLPDI_01870, MBLCLPDI_01872, MBLCLPDI_01874, MBLCLPDI_01873, MBLCLPDI_01869, MBLCLPDI_01876, MBLCLPDI_01871, MBLCLPDI_01875, MBLCLPDI_01915, MBLCLPDI_01521, MBLCLPDI_01162, MBLCLPDI_01523, MBLCLPDI_01527, MBLCLPDI_00320, MBLCLPDI_00270, MBLCLPDI_00269, lp_2017_missing, MBLCLPDI_00267, lp_1406_missing, MBLCLPDI_00726, MBLCLPDI_01077, MBLCLPDI_01210, MBLCLPDI_01447, MBLCLPDI_01446, MBLCLPDI_01688, MBLCLPDI_01933, lp_1731_missing, MBLCLPDI_01697, lp_0826_missing, MBLCLPDI_01592, MBLCLPDI_01593, MBLCLPDI_01594, LLMG_RS00930_missing, lp_1372_missing, MBLCLPDI_01537, lp_2989_missing, MBLCLPDI_01089, LLMG_RS08935_missing, MBLCLPDI_01450, MBLCLPDI_01081, lp_1677_missing, MBLCLPDI_00175, MBLCLPDI_01084, MBLCLPDI_01949, MBLCLPDI_00053, MBLCLPDI_01680, MBLCLPDI_00188, MBLCLPDI_00571, MBLCLPDI_00776, MBLCLPDI_00825, MBLCLPDI_01474, MBLCLPDI_01690, MBLCLPDI_01083, MBLCLPDI_01108, MBLCLPDI_01107, MBLCLPDI_02022, MBLCLPDI_00552, MBLCLPDI_00685, MBLCLPDI_00979, MBLCLPDI_00553, lp_1479_missing, MBLCLPDI_01104, MBLCLPDI_00686, MBLCLPDI_01826, LLMG_RS08890_missing, MBLCLPDI_00072, MBLCLPDI_01778, lp_0760_missing, lp_0766_missing, lp_1925_missing, lp_1941_missing, lp_1350_missing, MBLCLPDI_00670, MBLCLPDI_01896, MBLCLPDI_01891, MBLCLPDI_00350, MBLCLPDI_01889, MBLCLPDI_01007, MBLCLPDI_01404, MBLCLPDI_00669, MBLCLPDI_01346, MBLCLPDI_00032, MBLCLPDI_01211, lp_1480_missing, lp_1492_missing, MBLCLPDI_01105, MBLCLPDI_00177, MBLCLPDI_01701, MBLCLPDI_01867, MBLCLPDI_01681, MBLCLPDI_00500, MBLCLPDI_00672, MBLCLPDI_00832, MBLCLPDI_00699, MBLCLPDI_01335, MBLCLPDI_00048